No description (dengxiao01/model_contorl): Citric Acid Cycle
Organism: Rickettsia prowazekii str. Madrid E
3 reactions and 3 genes.
The model file names no subsystems; reactions are grouped by the subsystem or pathway that their identifiers have in BiGG, VMH, KEGG or MetaCyc, so a group may be only a fragment of its pathway.

reaction | equation | compartment | EC | gene rule | PMID
mnxr101439 | NADH + H(+) + oxaloacetate ⇌ (S)-malate + NAD(+) | generic compartment 1 | 1.1.1.27, 1.1.1.299, 1.1.1.37, 1.1.1.82 | mdh;RP376 | -
mnxr99705 | (S)-malate ⇌ fumarate + H2O | generic compartment 1 | 4.2.1.2 | fumC;RP665 | -
mnxr190844 | acetyl-CoA + oxaloacetate + H2O ⇌ citrate + H(+) + CoA | generic compartment 1 | 2.3.3.1, 2.3.3.14, 2.3.3.16, 2.3.3.3, 4.1.3.7 | gltA;RP844 | -

Genes: mdh;RP376, gltA;RP844, fumC;RP665